Limonene and pinene degradation in Staphylococcus aureus (strain NCTC 8325)
Subsystem of Path2Models BMID000000141098, a genome-scale metabolic model of Staphylococcus aureus (strain NCTC 8325). It holds 2 reactions and 4 genes.
The model assigns no subsystems; reactions are grouped by the KEGG pathway of their KEGG reaction, so a group may be only a fragment of its pathway. Arrows are two-way because the pipeline did not curate directions.

1. Aldehyde:NAD+ oxidoreductase (MNXR4546_i), EC 1.2.1.3
   H2O + perillyl aldehyde + NAD(+) <=> 2 H(+) + NADH(2-) + perillate  (intracellular)
   Genes: SAOUHSC_00132 or SAOUHSC_02142 or SAOUHSC_02363
   KEGG R06366

2. 2,6-Dimethyl-5-methylene-3-oxo-heptanoyl-CoA C-acetyltransferase (MNXR60115_i), EC 2.3.1.-
   CoA + 2,6-Dimethyl-5-methylene-3-oxo-heptanoyl-CoA <=> propionyl-CoA(4-) + 3-Isopropylbut-3-enoyl-CoA  (intracellular)
   Genes: SAOUHSC_02871
   KEGG R06414